2015_12_10_model (marichards/methanococcus): genome-scale metabolic model of an organism or community that the file does not name
File 2015_12_10_model.mat in the GitHub repository marichards/methanococcus.
M_maripaludis_probanno.xml

The model has 705 reactions, 717 metabolites and 540 genes. Metabolites by compartment: cytosol 664, extracellular space 53.

Subsystems (reactions, genes):
- Exchange: 57, 0
- Transport: 55, 71
- Reactions with no subsystem: 37, 27
- Glycerolipid and Glycerophospholipid Metabolism (Bacteria): 30, 5
- Coenzyme B12 Biosynthesis: 27, 19
- Protein Degradation: 19, 2
- Coenzyme B Biosynthesis: 17, 4
- Tetrahydromethanopterin Biosynthesis: 16, 7
- Methanogenesis: 14, 100
- Amino Acid Biosynthesis: 13, 10
- Fatty Acid Biosynthesis: 13, 1
- Archaellin Synthesis: 13, 14
- De Novo Purine Biosynthesis: 12, 12
- Glycolysis and Gluconeogenesis: 12, 9
- Methionine Biosynthesis: 10, 7
- Histidine Biosynthesis: 10, 12
- Teichoic and Lipoteichoic Acids Biosynthesis: 10, 1
- Unsaturated Fatty Acid Biosynthesis; Biotin Biosynthesis: 10, 1
- Arginine Biosynthesis: 9, 8
- Chorismate Synthesis: 9, 8
- NAD/NADP Cofactor Biosynthesis: 9, 6
- Purine Conversions: 9, 6
- Coenzyme A Biosynthesis: 9, 7
- Archaeal Lipids: 9, 6
- Pyrimidine Conversions: 9, 7
- Coenzyme F420 Biosynthesis: 9, 7
- Methylglyoxal Metabolism: 9, 3
- Riboflavin, FMN, and FAD Metabolism: 8, 4
- Branched Chain Amino Acid Biosynthesis: 8, 6
- Heme and Siroheme Biosynthesis: 8, 9
- Tryptophan Synthesis: 8, 7
- Purine Conversions; Pyrimidine Conversions: 8, 1
- De Novo Pyrimidine Synthesis: 7, 11
- Lysine Biosynthesis DAP Pathway: 7, 6
- Isoprenoid Biosynthesis; Archaeal Lipids: 7, 6
- Menaquinone and Phylloquinone Biosynthesis: 7, 0
- Methanofuran Biosynthesis: 7, 6
- Peptidoglycan Biosynthesis: 6, 4
- Folate Biosynthesis: 6, 3
- Thiamin Biosynthesis: 6, 4
- Selenocysteine metabolism: 6, 4
- Coenzyme M Biosynthesis: 5, 5
- Coenzyme A Biosynthesis; Branched Chain Amino Acid Biosynthesis: 5, 2
- Coenzyme F430 Biosynthesis: 5, 0
- Pentose Phosphate Pathway: 4, 4
- Ribonucleotide Reduction: 4, 1
- Methionine Salvage: 4, 4
- Biotin Biosynthesis: 4, 4
- TCA Cycle: 4, 9
- Polyprenyl Diphosphate Biosynthesis: 4, 1
- Glutamine/Glutamate/Aspartate/Asparagine Biosynthesis: 3, 5
- Protein Acetylation and Deacetylation in Bacteria: 3, 1
- Sialic Acid Metabolism: 3, 3
- Ubiquionine Biosynthesis: 3, 2
- Pyruvate Metabolism II: Acetyl-CoA, Acetogenesis from Pyruvate: 3, 2
- Polyamine Metabolism: 2, 2
- Threonine and Homoserine Biosynthesis: 2, 1
- N-Linked Glycosylation in Bacteria: 2, 1
- Phenylalanine and Tyrosine Branches from Chorismate: 2, 3
- Branched Chain Amino Acid Degradation Regulons: 2, 2
- dTDP-Rhamnose Synthesis: 2, 2
- Threonine Degradation; Glycine Biosynthesis: 2, 0
- KDO2-Lipid A Biosynthesis: 2, 2
- Glutathione Biosynthesis: 2, 2
- Glycolysis: 2, 1
- Glycolate, Glyoxylate Interconversions: 2, 0
- Purine conversions: 2, 1
- Protocatechuate branch of beta-ketoadipate pathway: 1, 2
- Glyoxylate Bypass: 1, 1
- Lysine Degradation: 1, 1
- Serine Biosynthesis: 1, 2
- Selenocysteine Metabolism: 1, 1
- Creatine and Creatinine Degradation: 1, 1
- Ribosome LSU (Bacteria): 1, 18
- Acetoin, Butanediol Metabolism: 1, 1
- Formaldehyde Assimilation: Ribulose Monophosphate Pathway: 1, 1
- DNA-Replication: 1, 7
- Alanine Biosynthesis: 1, 1
- Folate Biosynthesis; Pentose Phosphate Pathway: 1, 1
- Valine, Leucine, and Isoleucine Biosynthesis: 1, 1
- Pyridoxin(Vitamin B6) Biosynthesis: 1, 2
- tRNA Modification (Bacteria); rRNA Modification (Bacteria): 1, 1
- Glycine Reductase, Sarcosine Reductase, and Betaine Reductase: 1, 2
- Branched Chain Amino Acid Biosynthesis; Acetoin, Butanediol Metabolism: 1, 2
- tRNA Modification (Bacteria): 1, 2
- Nitrogen Fixation: 1, 6
- Methionine Degradation: 1, 2
- Pyruvate Alanine Serine Interconversions: 1, 1
- Sphingolipid Biosynthesis; Biotin Biosynthesis: 1, 1
- Pentose Phosphate Pathway; De Novo Purine Biosynthesis: 1, 1
- Pyruvate:Ferredoxin Oxidoreductase: 1, 6
- Sucrose Metabolism; Teichuronic Acid Biosynthesis: 1, 1
- tRNA Aminoacylation; Heme and Siroheme Biosynthesis: 1, 1
- cAMP Signaling in Bacteria; Purine Conversions: 1, 1
- Folate Biosynthesis; Tryptophan Synthesis: 1, 1
- L-Fucose Utilization: 1, 1
- HMG CoA Synthesis: 1, 1
- Histidine Biosynthesis; Purine Conversions: 1, 1
- cAMP Signaling in Bacteria: 1, 2
- Methionine Biosynthesis/Degradation: 1, 1
- Lysine Biosynthesis DAP Pathway; Threonine and Homoserine Biosynthesis: 1, 1
- Branched Chain Amino Acid Synthesis; Acetoin, Butanediol Metabolism: 1, 2
- Peptidoglycan Biosynthesis; Amino Acid Biosynthesis: 1, 1
- Glycolysis and Gluconeogenesis; Theronine and Homoserine Biosynthesis: 1, 3
- Glycogen Metabolism: 1, 1
- Thioredoxin-disulfide Reductase; Pyrimidine Conversions: 1, 1
- Sucrose Metabolism: 1, 1
- Peptide Methionine Sufoxide Reductase: 1, 1
- Lysine Biosynthesis; Threonine and Homoserine Biosynthesis: 1, 1
- Glycine and Serine Utilization: 1, 1
- Isoprenoid Biosynthesis: 1, 1
- Mannose Metabolism: 1, 2
- Succinate Dehydrogenase: 1, 2
- Coenzyme B12 Synthesis: 1, 1
- Glycine and Serine Utilization; Serine Biosynthesis: 1, 2
- HPr Catabolite Repression System: 1, 1
- Polyamine Metabnolism; Arginine and Ornithine Degradation: 1, 1
- Non-Growth Associated Maintenance: 1, 0
- Hydroxyaromatic Decarboxylase Family: 1, 2
- Sulfate Assimilation: 1, 1
- Glycine and Serine Utilization; Serine Biosynthesis; Pyridoxin Biosynthesis: 1, 1
- Glutathione: Biosynthesis and gamma-Glutamyl Cycle: 1, 0
- Chorismate Synthesis; Phenylalanine Synthesis: 1, 0
- CO2 Uptake, Carboxysome: 1, 2
- LOS Core Oligosaccharide Biosynthesis: 1, 3
- Inorganic Sulfur Assimilation: 1, 0
- Glycine and Serine Utilization; Threonine Degradation; Glycine Biosynthesis: 1, 1
- Polyamine Metabolism; Arginine and Ornithine Degradation: 1, 0
- Glutathione: Redox Cycle: 1, 1
- LOS core oligosaccharide biosynthesis: 1, 1
- Triacylglycerol Metabolism: 1, 1
- Coenzyme B12 Biosynthesis; Heme and Siroheme Biosynthesis: 1, 1
- Threonine Degradation; Arginine and Ornithine Degradation: 1, 0
- Pyruvate Metabolism I: Anaplerotic Reactions, PEP: 1, 2
- Formate Hydrogenase: 1, 1
- Arginine and Ornithine Degradation: 1, 1
- Tryptophan Catabolism; Pyruvate Metabolism II: Acetyl-CoA, Acetogenesis from Pyruvate: 1, 1
- Sulfur Assimilation: 1, 1
- Serine-Glyoxylate Cycle: 1, 0

Biomass reaction GramNegativeBiomass auto biomass: 0.246697 L-Arginine [cytosol] + 0.00309647 CoA [cytosol] + 0.127801 L-Methionine [cytosol] + 35.5403 H2O [cytosol] + 0.427934 L-Alanine [cytosol] + 0.211073 L-Threonine [cytosol] + 0.00309647 NADP [cytosol] + 0.00309647 Mg [cytosol] + 0.00309647 NAD [cytosol] + 0.00309647 Riboflavin [cytosol] + 40.1102 ATP [cytosol] + 0.200831 L-Aspartate [cytosol] + 0.50987 Glycine [cytosol] + 0.285438 L-Lysine [cytosol] + 0.179456 L-Serine [cytosol] + 0.00309647 Siroheme [cytosol] + 0.00309647 Fe2+ [cytosol] + 0.0841036 CTP [cytosol] + 0.135407 GTP [cytosol] + 0.00309647 Putrescine [cytosol] + 0.00309647 Spermidine [cytosol] + 0.219088 L-Glutamate [cytosol] + 0.219088 L-Glutamine [cytosol] + 0.0214393 dATP [cytosol] + 0.0761465 L-Cysteine [cytosol] + 0.0214393 TTP [cytosol] + 0.375389 L-Leucine [cytosol] + 0.00309647 K+ [cytosol] + 0.00309647 S-Adenosyl-L-methionine [cytosol] + Protein biosynthesis [cytosol] + 0.0908319 UTP [cytosol] + 0.120677 L-Tyrosine [cytosol] + DNA replication [cytosol] + 0.00309647 Co2+ [cytosol] + 0.200831 L-Asparagine [cytosol] + 0.0030965 H4MPT [cytosol] + 0.0030965 CoM [cytosol] + 0.00309647 FAD [cytosol] + 0.0472019 L-Tryptophan [cytosol] + 0.0106076 dCTP [cytosol] + 0.00309647 Pyridoxal phosphate [cytosol] + 0.184355 L-Proline [cytosol] + 0.00309647 TPP [cytosol] + 0.0030965 HTP [cytosol] + 0.0030965 Methanofuran [cytosol] + RNA transcription [cytosol] + 0.0030965 Coenzyme F420 [cytosol] + 0.241799 L-Isoleucine [cytosol] + 0.154519 L-Phenylalanine [cytosol] + 0.0106076 dGTP [cytosol] + 0.0792636 L-Histidine [cytosol] + 0.00309647 Cl- [cytosol] + 0.352233 L-Valine [cytosol] + 0.00309647 fe3 [cytosol] + 0.00309647 GSH [cytosol] + 0.00309647 Ca2+ [cytosol] + 0.00309647 Calomide [cytosol] + 0.00309647 ACP [cytosol] + 0.0030965 Factor F430 [cytosol] + 0.0030965 Coenzyme_F420-3[c0] [cytosol] + 0.0030965 Molybdenum [cytosol] + 0.0030965 Archaellin[e0] [extracellular space] + 0.0030965 Selenoprotein [cytosol] + 0.0030965 Saturated_CDP-archaeol[c0] [cytosol] + 0.0030965 Saturated_Archaetidylserine[c0] [cytosol] => 40 H+ [cytosol] + 39.9969 Phosphate [cytosol] + 40 ADP [cytosol] + 0.484612 PPi [cytosol] + 0.00309647 Dimethylbenzimidazole [cytosol] + 0.00309647 apo-ACP [cytosol] + Biomass [cytosol] + 0.00309647 Cobinamide [cytosol]